Biopterin metabolism in Homo sapiens
Subsystem of blankName (QuantitativeBiology/ai-hackathon-humangem), a genome-scale metabolic model of Homo sapiens. It holds 27 reactions and 12 genes.

- GTP + H2O → 6-[(1S,2R)-1,2-dihydroxy-3-triphosphooxypropyl]-7,8-dihydropterin + formate + H+ in the cytosol. GTP 7,8-8,9-dihydrolase (EC 3.5.4.16), encoded by GCH1. PMID 10727395. Rhea 17473; KEGG R00424; MetaNetX MNXR100453.
- 6-[(1S,2R)-1,2-dihydroxy-3-triphosphooxypropyl]-7,8-dihydropterin → 6-pyruvoyltetrahydropterin + triphosphate in the cytosol. 2-amino-4-hydroxy-6-(erythro-1,2,3-trihydroxypropyl) dihydropteridine triphosphate lyase (EC 4.2.3.12), encoded by PTS. PMID 7493990. Rhea 22048; KEGG R04286; MetaNetX MNXR103331.
- 6-pyruvoyltetrahydropterin + 2 H+ + 2 NADPH ⇌ 2 NADP+ + tetrahydrobiopterin in the cytosol. tetrahydrobiopterin:NADP+ oxidoreductase (6-pyruvoyltetrahydropterin-forming) (EC 1.1.1.153), encoded by SPR. Rhea 32627; KEGG R08208.
- dihydrobiopterin + H+ + NADPH ⇌ NADP+ + tetrahydrobiopterin in the cytosol. 5,6,7,8-tetrahydrobiopterin:NADP+ oxidoreductase (EC 1.5.1.34), encoded by QDPR. PMID 7317032. Rhea 32247; KEGG R01794; MetaNetX MNXR105334, MNXR107173.
- O2 + tetrahydrobiopterin + tryptophan → 5-hydroxy-L-tryptophan + dihydrobiopterin + H2O in the cytosol. L-Tryptophan, Tetrahydrobiopterin:Oxygen Oxidoreductase (5-Hydroxylating) (EC 1.14.16.4), encoded by TPH1 or TPH2.
- 5-methyl-THF + dihydrobiopterin → 5,10-methylene-THF + H+ + tetrahydrobiopterin in the cytosol. MAR08740, no gene assigned. MetaNetX MNXR97459.
- 6-pyruvoyltetrahydropterin + H+ + NADPH → 6-lactoyl-5,6,7,8-tetrahydropterin + NADP+ in the cytosol. 6-Lactoyl-5,6,7,8-tetrahydropterin:NADP+ 2'-oxidoreductase (EC 1.1.1.153, 1.1.1.220), encoded by SPR. PMID 1883349, 2511841. Rhea 11772; KEGG R04285; MetaNetX MNXR105367.
- 6-lactoyl-5,6,7,8-tetrahydropterin + H+ + NADPH → NADP+ + tetrahydrobiopterin in the cytosol. tetrahydrobiopterin:NADP+ oxidoreductase (EC 1.1.1.153), encoded by SPR. PMID 1883349. Rhea 42500; KEGG R01813; MetaNetX MNXR105336.
- 6-[(1S,2R)-1,2-dihydroxy-3-triphosphooxypropyl]-7,8-dihydropterin + 3 H2O → dihydroneopterin + 2 H+ + 3 Pi in the cytosol. 7,8-dihydroneopterin-3'-triphosphate phosphohydrolase (alkaline optimum) (EC 3.1.3.1), encoded by ALPL or ALPP or ALPG or ALPI. PMID 1730777. KEGG R04620; MetaNetX MNXR95665.
- 2,5-diamino-6-(5-triphosphoryl-3,4-trihydroxy-2-oxopentyl)-amino-4-oxopyrimidine ⇌ 6-[(1S,2R)-1,2-dihydroxy-3-triphosphooxypropyl]-7,8-dihydropterin + H2O in the cytosol. 2-amino-4-hydroxy-6-(erythro-1,2,3-trihydroxypropyl) dihydropteridine triphosphate hydrolase (EC 3.5.4.16), encoded by GCH1. PMID 10727395. KEGG R04639; MetaNetX MNXR105370.
- 2,5-diaminopyrimidine nucleoside triphosphate + formate + H+ ⇌ formamidopyrimidine nucleoside triphosphate + H2O in the cytosol. formamidopyrimidine nucleoside triphosphate amidohydrolase (EC 3.5.4.16), encoded by GCH1. PMID 10727395. KEGG R05046; MetaNetX MNXR105382.
- GTP + H2O → 6-[(1S,2R)-1,2-dihydroxy-3-triphosphooxypropyl]-7,8-dihydropterin + formate + H+ in the nucleus. GTP 7,8-8,9-dihydrolase (EC 3.5.4.16), encoded by GCH1. PMID 10727395. Rhea 17473; KEGG R00424; MetaNetX MNXR100453.
- 2,5-diamino-6-(5-triphosphoryl-3,4-trihydroxy-2-oxopentyl)-amino-4-oxopyrimidine ⇌ 6-[(1S,2R)-1,2-dihydroxy-3-triphosphooxypropyl]-7,8-dihydropterin + H2O in the nucleus. 2-amino-4-hydroxy-6-(erythro-1,2,3-trihydroxypropyl) dihydropteridine triphosphate hydrolase (EC 3.5.4.16), encoded by GCH1. PMID 10727395. KEGG R04639; MetaNetX MNXR105370.
- 6-[(1S,2R)-1,2-dihydroxy-3-triphosphooxypropyl]-7,8-dihydropterin → 6-pyruvoyltetrahydropterin + triphosphate in the nucleus. 2-amino-4-hydroxy-6-(erythro-1,2,3-trihydroxypropyl) dihydropteridine triphosphate lyase (EC 4.2.3.12), encoded by PTS. Rhea 22048; KEGG R04286; MetaNetX MNXR103331.
- 6-pyruvoyltetrahydropterin + 2 H+ + 2 NADPH → 2 NADP+ + tetrahydrobiopterin in the nucleus. tetrahydrobiopterin:NADP+ oxidoreductase (6-pyruvoyltetrahydropterin-forming) (EC 1.1.1.153), encoded by SPR. Rhea 32627; KEGG R08208; MetaNetX MNXR104500.
- 2,5-diaminopyrimidine nucleoside triphosphate + formate + H+ ⇌ formamidopyrimidine nucleoside triphosphate + H2O in the nucleus. formamidopyrimidine nucleoside triphosphate amidohydrolase (EC 3.5.4.16), encoded by GCH1. PMID 10727395. KEGG R05046; MetaNetX MNXR105382.
- GTP + H2O → formamidopyrimidine nucleoside triphosphate in the cytosol. GTP 8,9-hydrolase (EC 3.5.4.16), encoded by GCH1. PMID 10727395. KEGG R00428; MetaNetX MNXR105308.
- GTP + H2O → formamidopyrimidine nucleoside triphosphate in the nucleus. GTP 8,9-hydrolase (EC 3.5.4.16), encoded by GCH1. PMID 10727395. KEGG R00428; MetaNetX MNXR105308.
- 4alpha-hydroxytetrahydrobiopterin ⇌ H2O + O2-4a-cyclic-tetrahydrobiopterin in the cytosol. MAR04539 (EC 4.2.1.96), encoded by PCBD2 or PCBD1. PMID 10727395, 8921004, 10727395, 10727395, 10727395. MetaNetX MNXR103536.
- O2-4a-cyclic-tetrahydrobiopterin ⇌ quinonoid dihydrobiopterin in the cytosol. MAR04541 (EC 4.2.1.96), encoded by PCBD2 or PCBD1. MetaNetX MNXR103715.
- 4alpha-hydroxytetrahydrobiopterin ⇌ H2O + quinonoid dihydrobiopterin in the cytosol. 4a-hydroxytetrahydrobiopterin hydro-lyase (EC 4.2.1.96), encoded by PCBD2 or PCBD1. PMID 1988938, 1355046, 10727395. Rhea 11920; KEGG R04734; MetaNetX MNXR103474.
- 4alpha-hydroxytetrahydrobiopterin ⇌ H2O + O2-4a-cyclic-tetrahydrobiopterin in the nucleus. MAR04540 (EC 4.2.1.96), encoded by PCBD2 or PCBD1. PMID 10727395, 8921004, 10727395, 10727395, 10727395. MetaNetX MNXR103536.
- O2-4a-cyclic-tetrahydrobiopterin ⇌ quinonoid dihydrobiopterin in the nucleus. MAR04542 (EC 4.2.1.96), encoded by PCBD2 or PCBD1. PMID 8921004. MetaNetX MNXR103715.
- 4alpha-hydroxytetrahydrobiopterin ⇌ H2O + quinonoid dihydrobiopterin in the nucleus. 4a-hydroxytetrahydrobiopterin hydro-lyase (EC 4.2.1.96), encoded by PCBD2 or PCBD1. PMID 1988938, 1355046, 10727395. Rhea 11920; KEGG R04734; MetaNetX MNXR103474.
- 2,5-diamino-6-(5-triphosphoryl-3,4-trihydroxy-2-oxopentyl)-amino-4-oxopyrimidine ⇌ 2,5-diaminopyrimidine nucleoside triphosphate in the cytosol. 2,5-diaminopyrimidine nucleoside triphosphate mutase (EC 3.5.4.16), encoded by GCH1. PMID 10727395. KEGG R05048; MetaNetX MNXR105383.
- 2,5-diamino-6-(5-triphosphoryl-3,4-trihydroxy-2-oxopentyl)-amino-4-oxopyrimidine ⇌ 2,5-diaminopyrimidine nucleoside triphosphate in the nucleus. 2,5-diaminopyrimidine nucleoside triphosphate mutase (EC 3.5.4.16), encoded by GCH1. PMID 10727395. KEGG R05048; MetaNetX MNXR105383.
- 4alpha-hydroxytetrahydrobiopterin → dihydrobiopterin + H2O in the cytosol. 4a-hydroxytetrahydrobiopterin hydro-lyase (EC 4.2.1.96), encoded by PCBD2 or PCBD1. Rhea 11920; KEGG R04734; MetaNetX MNXR104802.